Path2Models BMID000000142293: Chloroalkane and chloroalkene degradation
Organism: Streptococcus pneumoniae gamPNI0373
2 reactions and 2 genes.
The model assigns no subsystems; reactions are grouped by the KEGG pathway of their KEGG reaction, so a group may be only a fragment of its pathway. Arrows are two-way because the pipeline did not curate directions.

1. trans-3-Chloro-2-propene-1-ol:NAD+ oxidoreductase (MNXR15972_i), EC 1.1.1.1
   H(+) + NADH(2-) + trans-3-Chloroallyl aldehyde <=> 3-chloroprop-2-en-1-ol + NAD(+)  (intracellular)
   Genes: HMPREF1038_00340 or HMPREF1038_02021
   KEGG R05233

2. cis-3-chloro-2-propene-1-ol:NAD+ oxidoreductase (MNXR15973_i), EC 1.1.1.1
   H(+) + NADH(2-) + cis-3-Chloroallyl aldehyde <=> cis-3-chloroprop-2-en-1-ol + NAD(+)  (intracellular)
   Genes: HMPREF1038_00340 or HMPREF1038_02021
   KEGG R05234

Genes: HMPREF1038_00340, HMPREF1038_02021